Pyruvate metabolism in Staphylococcus aureus subsp. aureus N315
Subsystem of Staphylococcus_aureus_subsp._aureus_N315_GCF_000009645.1 (wupeng1998/PEAR), a genome-scale metabolic model of Staphylococcus aureus subsp. aureus N315. It holds 12 reactions and 16 genes.
The model file names no subsystems; reactions are grouped by the subsystem or pathway that their identifiers have in BiGG, VMH, KEGG or MetaCyc, so a group may be only a fragment of its pathway.

1. Alcohol dehydrogenase (ethanol), EC 1.1.1.1, 1.1.1.71, 1.2.1.10
   Ethanol + NAD+ <=> Acetaldehyde + H+ + NADH  (cytosol)
   Genes: WP_001200747.1 or WP_000573240.1

2. Acetaldehyde dehydrogenase (acetylating), EC 1.1.1.1, 1.2.1.10
   Acetaldehyde + CoA + NAD+ <=> Acetyl-CoA + H+ + NADH  (cytosol)
   Genes: WP_000955781.1

3. Phosphotransacetylase, EC 2.3.1.8
   Acetyl-CoA + Phosphate <=> Acetyl phosphate + CoA  (cytosol)
   Genes: WP_000774281.1

4. Acetate kinase, EC 2.7.2.1, 2.7.2.15, 6.3.1.21
   Acetate + ATP <=> Acetyl phosphate + ADP  (cytosol)
   Genes: WP_000040063.1

5. Acetyl-CoA synthetase, EC 6.2.1.1
   Acetate + ATP + CoA => Acetyl-CoA + AMP + Diphosphate  (cytosol)
   Genes: WP_000862095.1

6. Lactate racemase, EC 5.1.2.1
   L-Lactate <=> D-Lactate  (cytosol)
   Genes: WP_000846636.1

7. D-lactate dehydrogenase, EC 1.1.1.28
   D-Lactate + NAD+ <=> H+ + NADH + Pyruvate  (cytosol)
   Genes: WP_000161545.1

8. NTP:pyruvate O2-phosphotransferase
   Nucleoside triphosphate, NTP, Nucleoside 5'-triphosphate + Pyruvate <=> NDP, Nucleoside diphosphate, Nucleoside 5'-diphosphate + Phosphoenolpyruvate  (cytosol)
   Genes: WP_001232648.1

9. Pyruvate formate lyase, EC 1.97.1.4, 2.3.1.54
   CoA + Pyruvate => Acetyl-CoA + Formate  (cytosol)
   Genes: WP_000894660.1 and WP_000911657.1

10. (S)-Malate:NADP+ oxidoreductase(oxaloacetate-decarboxylating)
   L-Malate + NAD+ <=> CO2 + NADH + Pyruvate  (cytosol)
   Genes: WP_000058389.1

11. 2-alpha-Hydroxyethylthiamine diphosphate lipoamide
   Hydroxy ethyl Thiamin diphosphate + Lipoamide <=> S-Acetyldihydrolipoamide + Thiamine diphosphate  (cytosol)
   Genes: WP_000035320.1 or WP_000068176.1

12. (S)-Malate:(acceptor) oxidoreductase, EC 1.1.5.4
   1198 FAD + 1198 L-Malate => 1198 FADH2 + 1198 Oxaloacetate  (cytosol)
   Genes: WP_001130051.1 or WP_000211366.1

Genes: WP_001232648.1, WP_001200747.1, WP_000573240.1, WP_000774281.1, WP_000955781.1, WP_000040063.1, WP_000862095.1, WP_000161545.1, WP_000894660.1, WP_000911657.1, WP_000846636.1, WP_000035320.1, WP_000068176.1, WP_000058389.1, WP_001130051.1, WP_000211366.1